One subsystem of AGORA2 Citrobacter sp KTE32, a genome-scale metabolic model of Citrobacter sp KTE32, version 2.01: 13 reactions and 13 genes.

- D-ribulose 5-phosphate(2-) → 3,4-dihydroxy-2-butanone 4-phosphate + Formate + H+ in the cytosol. 3,4-Dihydroxy-2-butanone-4-phosphate synthase (EC 4.1.99.12), encoded by WEU_RS04810 and WEU_RS11890.
- 4-(1-D-Ribitylamino)-5-aminouracil + 3,4-dihydroxy-2-butanone 4-phosphate → 6,7-Dimethyl-8-(1-D-ribityl)lumazine + 2 H2O + phosphate in the cytosol. riboflavin synthase (EC 2.5.1.9), encoded by WEU_RS18800.
- 2 6,7-Dimethyl-8-(1-D-ribityl)lumazine → 4-(1-D-Ribitylamino)-5-aminouracil + Riboflavin in the cytosol. riboflavin synthase (EC 2.5.1.9), encoded by WEU_RS13800.
- ATP + Riboflavin → ADP + FMN + H+ in the cytosol. Riboflavin Kinase (EC 2.7.1.26), encoded by WEU_RS20540 and WEU_RS20540.
- ATP + FMN + H+ → FAD + Diphosphate in the cytosol. FMN Adenylyltransferase (EC 2.7.7.2), encoded by WEU_RS20540 and WEU_RS20540.
- FMN + H+ + NADH → Reduced FMN + NAD+ in the cytosol. FMN reductase (EC 1.5.1.29), encoded by WEU_RS16175.
- 4 Fe2+ + 4 H+ + O2 → 4 Fe3+ + 2 H2O in the cytosol. Ferroxidase (EC 1.16.3.1), encoded by WEU_RS16710.
- GTP + 3 H2O → 2,5-Diamino-6-hydroxy-4-(5-phosphoribosylamino)-pyrimidine + Formate + 2 H+ + Diphosphate in the cytosol. GTP cyclohydrolase II (EC 3.5.4.25), encoded by WEU_RS11890.
- 2,5-Diamino-6-hydroxy-4-(5-phosphoribosylamino)-pyrimidine + H2O + H+ → 5-Amino-6-(5-phosphoribosylamino)uracil + Ammonium in the cytosol. diaminohydroxyphosphoribosylaminopyrimidine deaminase (EC 3.5.4.26), encoded by WEU_RS18805 and WEU_RS18805.
- 5-Amino-6-(5-phosphoribosylamino)uracil + H+ + NADPH → 5-Amino-6-(5-phosphoribitylamino)uracil + NADP+ in the cytosol. 5-amino-6-(5-phosphoribosylamino)uracil reductase (EC 1.1.1.193), encoded by WEU_RS18805.
- 5-Amino-6-(5-phosphoribitylamino)uracil + H2O → 4-(1-D-Ribitylamino)-5-aminouracil + phosphate in the cytosol. pyrimidine phosphatase (EC 3.1.3.-), no gene assigned.
- ATP + GTP → AMP + Guanosine 3-diphosphate 5-triphosphate + H+ in the cytosol. GTP diphosphokinase (EC 2.7.6.5), encoded by WEU_RS06035 or WEU_RS01965.
- H2O + NMN → phosphate + N-Ribosylnicotinamide in the cytosol. 5-Nucleotidase (dTMP) (EC 3.1.3.35, 3.1.3.5, 3.1.3.89), encoded by (WEU_RS18425 or WEU_RS00450) or WEU_RS22385.

Subsystem: Vitamin B2 metabolism